Pathway: Streptomycin biosynthesis - Salmonella enterica subsp. enterica serovar Typhimurium 14028S
KEGG pathway seo00521
Organism: Salmonella enterica subsp. enterica serovar Typhimurium 14028S (Prokaryotes > Bacteria > Enterobacteria > Salmonella)
The steps and any description are KEGG's general ones. This genome's genes are matched to them by orthology.
Class: Metabolism > Biosynthesis of other secondary metabolites

Streptomycin is an aminocyclitol-aminoglycoside antibiotic produced by Streptomyces griseus. Streptomycin consists of aminocyclitol (streptidine), 6-deoxyhexose (streptose), and N-methyl-L-glucosamine moieties, which are formed by independent biosynthetic pathways. All of the moieties are derived from D-glucose. The streptidine moiety is synthesized via myo-inositol, which is then oxidized at C-1 and transaminated to give scyllo-inosamine. After phosphorylation, the compound is transamidinated by arginine. The same procedure is repeated at the C-3 position. The streptose moiety is made from D-glucose via a dTDP-glucose pathway. The exact biosynthetic route for the N-methyl-L-glucosamine moiety is unknown, though the biosynthetic gene cluster have been proposed.

dTDP-L-Rha biosynthesis, Glc-1P => dTDP-L-Rha (module M00793, complete in this genome)
1. D-Glucose 1-phosphate => dTDP-glucose. dTTP + D-Glucose 1-phosphate <=> Diphosphate + dTDP-glucose (R02328, EC 2.7.7.24). Catalysed by glucose-1-phosphate thymidylyltransferase: rfbA (STM14_2589).
2. dTDP-glucose => dTDP-4-oxo-6-deoxy-D-glucose. dTDP-glucose <=> dTDP-4-oxo-6-deoxy-D-glucose + H2O (R06513, EC 4.2.1.46). Catalysed by dTDP-glucose 4,6-dehydratase: rfbB (STM14_2591), rffG (STM14_4720).
3. dTDP-4-oxo-6-deoxy-D-glucose <=> dTDP-4-dehydro-beta-L-rhamnose (R06514, EC 5.1.3.13). Catalysed by dTDP-4-dehydrorhamnose 3,5-epimerase: rfbC (STM14_2588).
4. dTDP-4-dehydro-beta-L-rhamnose => dTDP-L-rhamnose. dTDP-L-rhamnose + NADP+ <=> dTDP-4-dehydro-beta-L-rhamnose + NADPH + H+ (R02777, EC 1.1.1.133). Catalysed by dTDP-4-dehydrorhamnose reductase: rfbD (STM14_2590).

Further reactions
  D-Glucose 1-phosphate <=> D-Glucose 6-phosphate (R08639, EC 5.4.2.2). Catalysed by phosphoglucomutase: pgm (STM14_0815).
  1D-myo-Inositol 3-phosphate => myo-Inositol. 1D-myo-Inositol 3-phosphate + H2O <=> myo-Inositol + Orthophosphate (R01187, EC 3.1.3.25). Catalysed by myo-inositol-1(or 4)-monophosphatase: suhB (STM14_3124).
  myo-Inositol => 2,4,6/3,5-Pentahydroxycyclohexanone. myo-Inositol + NAD+ <=> 2,4,6/3,5-Pentahydroxycyclohexanone + NADH + H+ (R01183, EC 1.1.1.18). Catalysed by myo-inositol 2-dehydrogenase / D-chiro-inositol 1-dehydrogenase: STM14_5317, STM14_5324.
  D-Glucose => D-Glucose 6-phosphate. ATP + D-Glucose <=> ADP + D-Glucose 6-phosphate (R00299, EC 2.7.1.2). Catalysed by glucokinase: glk (STM14_2956).

Compounds on the reference map, across all species
D-Glucose; D-Glucose 6-phosphate; D-Glucose 1-phosphate; myo-Inositol; Streptomycin; dTDP-4-dehydro-beta-L-rhamnose; 2,4,6/3,5-Pentahydroxycyclohexanone; dTDP-glucose; Streptidine 6-phosphate; Streptomycin 6-phosphate; 1-Amino-1-deoxy-scyllo-inositol; Dihydrostreptomycin 6-phosphate; 1-Amino-1-deoxy-scyllo-inositol 4-phosphate; 1-Guanidino-1-deoxy-scyllo-inositol 4-phosphate; 1D-1-Guanidino-3-amino-1,3-dideoxy-scyllo-inositol; dTDP-L-rhamnose; dTDP-L-dihydrostreptose; 1D-myo-Inositol 3-phosphate; 1-Guanidino-1-deoxy-scyllo-inositol; 1D-1-Guanidino-1-deoxy-3-dehydro-scyllo-inositol; O-(1->4)-alpha-L-Dihydrostreptosyl-streptidine 6-phosphate; NDP-N-methyl-L-glucosamine; N1-Amidinostreptamine 6-phosphate; dTDP-4-oxo-6-deoxy-D-glucose

Modules complete in this genome
  dTDP-L-Rha biosynthesis, Glc-1P => dTDP-L-Rha (M00793)

Related pathways
  Polyketide sugar unit biosynthesis
